iYO844 (SBRG/bigg_models_data): Reactions with no subsystem
Organism: an organism or community that the file does not name
1 reaction.

- 0.000367 10 Formyltetrahydrofolate + 0.266902 L Alanine + 0.00467 AMP + 0.193021 L Arginine + 0.147987 L Asparagine + 0.148014 L Aspartate + 105.053 ATP + 0.003205 Calcium + 5e-06 cardiolipin B subtilis + 0.000251 CDP + 0.001042 CMP + 0.038902 CTP + 0.05699 L Cysteine + 0.00011 diglucosyl 1 2 diacylglycerol + 0.022982 dATP + 0.01738 dCTP + 0.017398 dGTP + 0.022899 dTTP + 0.00345 Fe3 + 0.00018 GDP + 0.260335 L Glutamine + 0.260378 L Glutamate + 0.408288 Glycine + 0.000503 GMP + 0.003624 glycerol teichoic acid n45 unlinked unsubstituted + 0.002347 glycerol teichoic acid n45 unlinked D ala substituted + 0.001819 glycerol teichoic acid n45 unlinked glucose substituted + 0.062667 GTP + 105 H2O + 0.081739 L Histidine + 0.269905 L Isoleucine + 0.706312 K + 0.346445 L Leucine + 7e-06 lipoteichoic acid n24 linked glucose substituted + 6e-06 lipoteichoic acid n24 linked N acetyl D glucosamine + 1.8e-05 lipoteichoic acid n24 linked D alanine substituted + 1.5e-05 lipoteichoic acid n24 linked unsubstituted + 0.323093 L Lysine + 2.2e-05 lysylphophatidylglycerol + 8.6e-05 monoglucosyl 1 2 diacylglycerol + 0.113326 L Methionine + 0.101714 Mg + 0.000266 Menaquinol 7 + 0.016164 Nicotinamide adenine dinucleotide + 0.000934 Nicotinamide adenine dinucleotide phosphate + 0.000216 Nicotinamide adenine dinucleotide phosphate reduced + 0.101817 Peptidoglycan subunit of Bacillus subtilis + 0.000176 phosphatidylglycerol B subtils + 0.175939 L Phenylalanine + 0.000918 Diphosphate + 0.160642 L Proline + 0.00056 phosphatidylethanolamine B subtilis + 0.216213 L Serine + 6.6e-05 triglucosyl 1 2 diacylglycerol + 0.003112 minor teichoic acid acetylgalactosamine glucose phosphate n30 + 0.186317 L Threonine + 0.054336 L Tryptophan + 0.110824 L Tyrosine + 0.041501 UTP + 0.306734 L Valine => 104.997 ADP + 105 H + 104.986 Phosphate in the cytosol. B subtilis biomass demand, no gene assigned.